A KEGG organism pathway
Organism: Saccharolobus islandicus M.16.4 (Prokaryotes > Archaea > Thermoproteota > Saccharolobus)
Genes are placed on KEGG's reference pathway by orthology. The organism may not use every step.

Reactions
L-Methionine => S-Adenosyl-L-methionine. Orthophosphate + Diphosphate + S-Adenosyl-L-methionine <=> ATP + L-Methionine + H2O (R00177, EC 2.5.1.6). Catalysed by S-adenosylmethionine synthetase: M164_1943.
cis-beta-D-Glucosyl-2-hydroxycinnamate => cis-2-Hydroxycinnamate. cis-beta-D-Glucosyl-2-hydroxycinnamate + H2O <=> cis-2-Hydroxycinnamate + D-Glucose (R04998, EC 3.2.1.21). Catalysed by beta-glucosidase: M164_2324.

This pathway is Biosynthesis of various plant secondary metabolites - Saccharolobus islandicus M.16.4.
KEGG pathway sid00999
Class: Metabolism > Biosynthesis of other secondary metabolites
